Sphingoglycolipid metabolism in Saccharomyces cerevisiae S288C (part 1 of 2)
Subsystem of Model Exported from COBRA Toolbox (hongzhonglu/yeast_GEM_multi_omics_analysis), a genome-scale metabolic model of Saccharomyces cerevisiae S288C. It holds 170 reactions and 6 genes.

reaction | equation | compartment | EC | gene rule | PMID
IPC synthase (PI (1-16:0, 2-16:1) ceramide-1 (C24)) | ceramide-1 (C24) + 1-phosphatidyl-1D-myo-inositol (1-16:0, 2-16:1) -> inositol-P-ceramide A (C24) + diglyceride (1-16:0, 2-16:1) | cytoplasm | - | KEI1 and AUR1 | -
MIPC synthase | GDP-alpha-D-mannose + inositol-P-ceramide A (C24) -> GDP + H+ + mannosylinositol phosphorylceramide A (C24) | cytoplasm | - | (CSG2 and CSH1) or (CSG2 and SUR1) | -
inositolphosphotransferase (PI (1-16:0, 2-16:1) MIPC-A (C24)) | mannosylinositol phosphorylceramide A (C24) + 1-phosphatidyl-1D-myo-inositol (1-16:0, 2-16:1) -> inositol phosphomannosylinositol phosphoceramide A (C24) + diglyceride (1-16:0, 2-16:1) | cytoplasm | - | IPT1 | -
inositolphosphotransferase (PI (1-16:1, 2-16:1) MIPC-A (C24)) | mannosylinositol phosphorylceramide A (C24) + 1-phosphatidyl-1D-myo-inositol (1-16:1, 2-16:1) -> inositol phosphomannosylinositol phosphoceramide A (C24) + diglyceride (1-16:1, 2-16:1) | cytoplasm | - | IPT1 | -
inositolphosphotransferase (PI (1-18:0, 2-16:1) MIPC-A (C24)) | mannosylinositol phosphorylceramide A (C24) + 1-phosphatidyl-1D-myo-inositol (1-18:0, 2-16:1) -> inositol phosphomannosylinositol phosphoceramide A (C24) + diglyceride (1-18:0, 2-16:1) | cytoplasm | - | IPT1 | -
inositolphosphotransferase (PI (1-18:1, 2-16:1) MIPC-A (C24)) | mannosylinositol phosphorylceramide A (C24) + 1-phosphatidyl-1D-myo-inositol (1-18:1, 2-16:1) -> inositol phosphomannosylinositol phosphoceramide A (C24) + diglyceride (1-18:1, 2-16:1) | cytoplasm | - | IPT1 | -
inositolphosphotransferase (PI (1-16:0, 2-18:1) MIPC-A (C24)) | mannosylinositol phosphorylceramide A (C24) + 1-phosphatidyl-1D-myo-inositol (1-16:0, 2-18:1) -> inositol phosphomannosylinositol phosphoceramide A (C24) + diglyceride (1-16:0, 2-18:1) | cytoplasm | - | IPT1 | -
inositolphosphotransferase (PI (1-16:1, 2-18:1) MIPC-A (C24)) | mannosylinositol phosphorylceramide A (C24) + 1-phosphatidyl-1D-myo-inositol (1-16:1, 2-18:1) -> inositol phosphomannosylinositol phosphoceramide A (C24) + diglyceride (1-16:1, 2-18:1) | cytoplasm | - | IPT1 | -
inositolphosphotransferase (PI (1-18:0, 2-18:1) MIPC-A (C24)) | mannosylinositol phosphorylceramide A (C24) + 1-phosphatidyl-1D-myo-inositol (1-18:0, 2-18:1) -> inositol phosphomannosylinositol phosphoceramide A (C24) + diglyceride (1-18:0, 2-18:1) | cytoplasm | - | IPT1 | -
inositolphosphotransferase (PI (1-18:1, 2-18:1) MIPC-A (C24)) | mannosylinositol phosphorylceramide A (C24) + 1-phosphatidyl-1D-myo-inositol (1-18:1, 2-18:1) -> inositol phosphomannosylinositol phosphoceramide A (C24) + diglyceride (1-18:1, 2-18:1) | cytoplasm | - | IPT1 | -
IPC synthase (PI (1-16:1, 2-16:1) ceramide-1 (C24)) | ceramide-1 (C24) + 1-phosphatidyl-1D-myo-inositol (1-16:1, 2-16:1) -> inositol-P-ceramide A (C24) + diglyceride (1-16:1, 2-16:1) | cytoplasm | - | KEI1 and AUR1 | -
IPC synthase (PI (1-18:0, 2-16:1) ceramide-1 (C24)) | ceramide-1 (C24) + 1-phosphatidyl-1D-myo-inositol (1-18:0, 2-16:1) -> inositol-P-ceramide A (C24) + diglyceride (1-18:0, 2-16:1) | cytoplasm | - | KEI1 and AUR1 | -
IPC synthase (PI (1-18:1, 2-16:1) ceramide-1 (C24)) | ceramide-1 (C24) + 1-phosphatidyl-1D-myo-inositol (1-18:1, 2-16:1) -> inositol-P-ceramide A (C24) + diglyceride (1-18:1, 2-16:1) | cytoplasm | - | KEI1 and AUR1 | -
IPC synthase (PI (1-16:0, 2-18:1) ceramide-1 (C24)) | ceramide-1 (C24) + 1-phosphatidyl-1D-myo-inositol (1-16:0, 2-18:1) -> inositol-P-ceramide A (C24) + diglyceride (1-16:0, 2-18:1) | cytoplasm | - | KEI1 and AUR1 | -
IPC synthase (PI (1-16:1, 2-18:1) ceramide-1 (C24)) | ceramide-1 (C24) + 1-phosphatidyl-1D-myo-inositol (1-16:1, 2-18:1) -> inositol-P-ceramide A (C24) + diglyceride (1-16:1, 2-18:1) | cytoplasm | - | KEI1 and AUR1 | -
IPC synthase (PI (1-18:0, 2-18:1) ceramide-1 (C24)) | ceramide-1 (C24) + 1-phosphatidyl-1D-myo-inositol (1-18:0, 2-18:1) -> inositol-P-ceramide A (C24) + diglyceride (1-18:0, 2-18:1) | cytoplasm | - | KEI1 and AUR1 | -
IPC synthase (PI (1-18:1, 2-18:1) ceramide-1 (C24)) | ceramide-1 (C24) + 1-phosphatidyl-1D-myo-inositol (1-18:1, 2-18:1) -> inositol-P-ceramide A (C24) + diglyceride (1-18:1, 2-18:1) | cytoplasm | - | KEI1 and AUR1 | -
IPC synthase (PI (1-16:0, 2-16:1) ceramide-1 (C26)) | ceramide-1 (C26) + 1-phosphatidyl-1D-myo-inositol (1-16:0, 2-16:1) -> inositol-P-ceramide A (C26) + diglyceride (1-16:0, 2-16:1) | cytoplasm | - | KEI1 and AUR1 | -
MIPC synthase | GDP-alpha-D-mannose + inositol-P-ceramide A (C26) -> GDP + H+ + mannosylinositol phosphorylceramide A (C26) | cytoplasm | - | (CSG2 and CSH1) or (CSG2 and SUR1) | -
inositolphosphotransferase (PI (1-16:0, 2-16:1) MIPC-A (C26)) | mannosylinositol phosphorylceramide A (C26) + 1-phosphatidyl-1D-myo-inositol (1-16:0, 2-16:1) -> inositol phosphomannosylinositol phosphoceramide A (C26) + diglyceride (1-16:0, 2-16:1) | cytoplasm | - | IPT1 | -
inositolphosphotransferase (PI (1-16:1, 2-16:1) MIPC-A (C26)) | mannosylinositol phosphorylceramide A (C26) + 1-phosphatidyl-1D-myo-inositol (1-16:1, 2-16:1) -> inositol phosphomannosylinositol phosphoceramide A (C26) + diglyceride (1-16:1, 2-16:1) | cytoplasm | - | IPT1 | -
inositolphosphotransferase (PI (1-18:0, 2-16:1) MIPC-A (C26)) | mannosylinositol phosphorylceramide A (C26) + 1-phosphatidyl-1D-myo-inositol (1-18:0, 2-16:1) -> inositol phosphomannosylinositol phosphoceramide A (C26) + diglyceride (1-18:0, 2-16:1) | cytoplasm | - | IPT1 | -
inositolphosphotransferase (PI (1-18:1, 2-16:1) MIPC-A (C26)) | mannosylinositol phosphorylceramide A (C26) + 1-phosphatidyl-1D-myo-inositol (1-18:1, 2-16:1) -> inositol phosphomannosylinositol phosphoceramide A (C26) + diglyceride (1-18:1, 2-16:1) | cytoplasm | - | IPT1 | -
inositolphosphotransferase (PI (1-16:0, 2-18:1) MIPC-A (C26)) | mannosylinositol phosphorylceramide A (C26) + 1-phosphatidyl-1D-myo-inositol (1-16:0, 2-18:1) -> inositol phosphomannosylinositol phosphoceramide A (C26) + diglyceride (1-16:0, 2-18:1) | cytoplasm | - | IPT1 | -
inositolphosphotransferase (PI (1-16:1, 2-18:1) MIPC-A (C26)) | mannosylinositol phosphorylceramide A (C26) + 1-phosphatidyl-1D-myo-inositol (1-16:1, 2-18:1) -> inositol phosphomannosylinositol phosphoceramide A (C26) + diglyceride (1-16:1, 2-18:1) | cytoplasm | - | IPT1 | -
inositolphosphotransferase (PI (1-18:0, 2-18:1) MIPC-A (C26)) | mannosylinositol phosphorylceramide A (C26) + 1-phosphatidyl-1D-myo-inositol (1-18:0, 2-18:1) -> inositol phosphomannosylinositol phosphoceramide A (C26) + diglyceride (1-18:0, 2-18:1) | cytoplasm | - | IPT1 | -
inositolphosphotransferase (PI (1-18:1, 2-18:1) MIPC-A (C26)) | mannosylinositol phosphorylceramide A (C26) + 1-phosphatidyl-1D-myo-inositol (1-18:1, 2-18:1) -> inositol phosphomannosylinositol phosphoceramide A (C26) + diglyceride (1-18:1, 2-18:1) | cytoplasm | - | IPT1 | -
IPC synthase (PI (1-16:1, 2-16:1) ceramide-1 (C26)) | ceramide-1 (C26) + 1-phosphatidyl-1D-myo-inositol (1-16:1, 2-16:1) -> inositol-P-ceramide A (C26) + diglyceride (1-16:1, 2-16:1) | cytoplasm | - | KEI1 and AUR1 | -
IPC synthase (PI (1-18:0, 2-16:1) ceramide-1 (C26)) | ceramide-1 (C26) + 1-phosphatidyl-1D-myo-inositol (1-18:0, 2-16:1) -> inositol-P-ceramide A (C26) + diglyceride (1-18:0, 2-16:1) | cytoplasm | - | KEI1 and AUR1 | -
IPC synthase (PI (1-18:1, 2-16:1) ceramide-1 (C26)) | ceramide-1 (C26) + 1-phosphatidyl-1D-myo-inositol (1-18:1, 2-16:1) -> inositol-P-ceramide A (C26) + diglyceride (1-18:1, 2-16:1) | cytoplasm | - | KEI1 and AUR1 | -
IPC synthase (PI (1-16:0, 2-18:1) ceramide-1 (C26)) | ceramide-1 (C26) + 1-phosphatidyl-1D-myo-inositol (1-16:0, 2-18:1) -> inositol-P-ceramide A (C26) + diglyceride (1-16:0, 2-18:1) | cytoplasm | - | KEI1 and AUR1 | -
IPC synthase (PI (1-16:1, 2-18:1) ceramide-1 (C26)) | ceramide-1 (C26) + 1-phosphatidyl-1D-myo-inositol (1-16:1, 2-18:1) -> inositol-P-ceramide A (C26) + diglyceride (1-16:1, 2-18:1) | cytoplasm | - | KEI1 and AUR1 | -
IPC synthase (PI (1-18:0, 2-18:1) ceramide-1 (C26)) | ceramide-1 (C26) + 1-phosphatidyl-1D-myo-inositol (1-18:0, 2-18:1) -> inositol-P-ceramide A (C26) + diglyceride (1-18:0, 2-18:1) | cytoplasm | - | KEI1 and AUR1 | -
IPC synthase (PI (1-18:1, 2-18:1) ceramide-1 (C26)) | ceramide-1 (C26) + 1-phosphatidyl-1D-myo-inositol (1-18:1, 2-18:1) -> inositol-P-ceramide A (C26) + diglyceride (1-18:1, 2-18:1) | cytoplasm | - | KEI1 and AUR1 | -
IPC synthase (PI (1-16:0, 2-16:1) ceramide-2' (C24)) | ceramide-2' (C24) + 1-phosphatidyl-1D-myo-inositol (1-16:0, 2-16:1) -> inositol-P-ceramide B' (C24) + diglyceride (1-16:0, 2-16:1) | cytoplasm | - | KEI1 and AUR1 | -
MIPC synthase | GDP-alpha-D-mannose + inositol-P-ceramide B' (C24) -> GDP + H+ + mannosylinositol phosphorylceramide B' (C24) | cytoplasm | - | (CSG2 and CSH1) or (CSG2 and SUR1) | -
inositolphosphotransferase (PI (1-16:0, 2-16:1) MIPC-B' (C24)) | mannosylinositol phosphorylceramide B' (C24) + 1-phosphatidyl-1D-myo-inositol (1-16:0, 2-16:1) -> inositol phosphomannosylinositol phosphoceramide B' (C24) + diglyceride (1-16:0, 2-16:1) | cytoplasm | - | IPT1 | -
inositolphosphotransferase (PI (1-16:1, 2-16:1) MIPC-B' (C24)) | mannosylinositol phosphorylceramide B' (C24) + 1-phosphatidyl-1D-myo-inositol (1-16:1, 2-16:1) -> inositol phosphomannosylinositol phosphoceramide B' (C24) + diglyceride (1-16:1, 2-16:1) | cytoplasm | - | IPT1 | -
inositolphosphotransferase (PI (1-18:0, 2-16:1) MIPC-B' (C24)) | mannosylinositol phosphorylceramide B' (C24) + 1-phosphatidyl-1D-myo-inositol (1-18:0, 2-16:1) -> inositol phosphomannosylinositol phosphoceramide B' (C24) + diglyceride (1-18:0, 2-16:1) | cytoplasm | - | IPT1 | -
inositolphosphotransferase (PI (1-18:1, 2-16:1) MIPC-B' (C24)) | mannosylinositol phosphorylceramide B' (C24) + 1-phosphatidyl-1D-myo-inositol (1-18:1, 2-16:1) -> inositol phosphomannosylinositol phosphoceramide B' (C24) + diglyceride (1-18:1, 2-16:1) | cytoplasm | - | IPT1 | -
inositolphosphotransferase (PI (1-16:0, 2-18:1) MIPC-B' (C24)) | mannosylinositol phosphorylceramide B' (C24) + 1-phosphatidyl-1D-myo-inositol (1-16:0, 2-18:1) -> inositol phosphomannosylinositol phosphoceramide B' (C24) + diglyceride (1-16:0, 2-18:1) | cytoplasm | - | IPT1 | -
inositolphosphotransferase (PI (1-16:1, 2-18:1) MIPC-B' (C24)) | mannosylinositol phosphorylceramide B' (C24) + 1-phosphatidyl-1D-myo-inositol (1-16:1, 2-18:1) -> inositol phosphomannosylinositol phosphoceramide B' (C24) + diglyceride (1-16:1, 2-18:1) | cytoplasm | - | IPT1 | -
inositolphosphotransferase (PI (1-18:0, 2-18:1) MIPC-B' (C24)) | mannosylinositol phosphorylceramide B' (C24) + 1-phosphatidyl-1D-myo-inositol (1-18:0, 2-18:1) -> inositol phosphomannosylinositol phosphoceramide B' (C24) + diglyceride (1-18:0, 2-18:1) | cytoplasm | - | IPT1 | -
inositolphosphotransferase (PI (1-18:1, 2-18:1) MIPC-B' (C24)) | mannosylinositol phosphorylceramide B' (C24) + 1-phosphatidyl-1D-myo-inositol (1-18:1, 2-18:1) -> inositol phosphomannosylinositol phosphoceramide B' (C24) + diglyceride (1-18:1, 2-18:1) | cytoplasm | - | IPT1 | -
IPC synthase (PI (1-16:1, 2-16:1) ceramide-2' (C24)) | ceramide-2' (C24) + 1-phosphatidyl-1D-myo-inositol (1-16:1, 2-16:1) -> inositol-P-ceramide B' (C24) + diglyceride (1-16:1, 2-16:1) | cytoplasm | - | KEI1 and AUR1 | -
IPC synthase (PI (1-18:0, 2-16:1) ceramide-2' (C24)) | ceramide-2' (C24) + 1-phosphatidyl-1D-myo-inositol (1-18:0, 2-16:1) -> inositol-P-ceramide B' (C24) + diglyceride (1-18:0, 2-16:1) | cytoplasm | - | KEI1 and AUR1 | -
IPC synthase (PI (1-18:1, 2-16:1) ceramide-2' (C24)) | ceramide-2' (C24) + 1-phosphatidyl-1D-myo-inositol (1-18:1, 2-16:1) -> inositol-P-ceramide B' (C24) + diglyceride (1-18:1, 2-16:1) | cytoplasm | - | KEI1 and AUR1 | -
IPC synthase (PI (1-16:0, 2-18:1) ceramide-2' (C24)) | ceramide-2' (C24) + 1-phosphatidyl-1D-myo-inositol (1-16:0, 2-18:1) -> inositol-P-ceramide B' (C24) + diglyceride (1-16:0, 2-18:1) | cytoplasm | - | KEI1 and AUR1 | -
IPC synthase (PI (1-16:1, 2-18:1) ceramide-2' (C24)) | ceramide-2' (C24) + 1-phosphatidyl-1D-myo-inositol (1-16:1, 2-18:1) -> inositol-P-ceramide B' (C24) + diglyceride (1-16:1, 2-18:1) | cytoplasm | - | KEI1 and AUR1 | -
IPC synthase (PI (1-18:0, 2-18:1) ceramide-2' (C24)) | ceramide-2' (C24) + 1-phosphatidyl-1D-myo-inositol (1-18:0, 2-18:1) -> inositol-P-ceramide B' (C24) + diglyceride (1-18:0, 2-18:1) | cytoplasm | - | KEI1 and AUR1 | -
IPC synthase (PI (1-18:1, 2-18:1) ceramide-2' (C24)) | ceramide-2' (C24) + 1-phosphatidyl-1D-myo-inositol (1-18:1, 2-18:1) -> inositol-P-ceramide B' (C24) + diglyceride (1-18:1, 2-18:1) | cytoplasm | - | KEI1 and AUR1 | -
IPC synthase (PI (1-16:0, 2-16:1) ceramide-2' (C26)) | ceramide-2' (C26) + 1-phosphatidyl-1D-myo-inositol (1-16:0, 2-16:1) -> inositol-P-ceramide B' (C26) + diglyceride (1-16:0, 2-16:1) | cytoplasm | - | KEI1 and AUR1 | -
MIPC synthase | GDP-alpha-D-mannose + inositol-P-ceramide B' (C26) -> GDP + H+ + mannosylinositol phosphorylceramide B' (C26) | cytoplasm | - | (CSG2 and CSH1) or (CSG2 and SUR1) | -
inositolphosphotransferase (PI (1-16:0, 2-16:1) MIPC-B' (C26)) | mannosylinositol phosphorylceramide B' (C26) + 1-phosphatidyl-1D-myo-inositol (1-16:0, 2-16:1) -> inositol phosphomannosylinositol phosphoceramide B' (C26) + diglyceride (1-16:0, 2-16:1) | cytoplasm | - | IPT1 | -
inositolphosphotransferase (PI (1-16:1, 2-16:1) MIPC-B' (C26)) | mannosylinositol phosphorylceramide B' (C26) + 1-phosphatidyl-1D-myo-inositol (1-16:1, 2-16:1) -> inositol phosphomannosylinositol phosphoceramide B' (C26) + diglyceride (1-16:1, 2-16:1) | cytoplasm | - | IPT1 | -
inositolphosphotransferase (PI (1-18:0, 2-16:1) MIPC-B' (C26)) | mannosylinositol phosphorylceramide B' (C26) + 1-phosphatidyl-1D-myo-inositol (1-18:0, 2-16:1) -> inositol phosphomannosylinositol phosphoceramide B' (C26) + diglyceride (1-18:0, 2-16:1) | cytoplasm | - | IPT1 | -
inositolphosphotransferase (PI (1-18:1, 2-16:1) MIPC-B' (C26)) | mannosylinositol phosphorylceramide B' (C26) + 1-phosphatidyl-1D-myo-inositol (1-18:1, 2-16:1) -> inositol phosphomannosylinositol phosphoceramide B' (C26) + diglyceride (1-18:1, 2-16:1) | cytoplasm | - | IPT1 | -
inositolphosphotransferase (PI (1-16:0, 2-18:1) MIPC-B' (C26)) | mannosylinositol phosphorylceramide B' (C26) + 1-phosphatidyl-1D-myo-inositol (1-16:0, 2-18:1) -> inositol phosphomannosylinositol phosphoceramide B' (C26) + diglyceride (1-16:0, 2-18:1) | cytoplasm | - | IPT1 | -
inositolphosphotransferase (PI (1-16:1, 2-18:1) MIPC-B' (C26)) | mannosylinositol phosphorylceramide B' (C26) + 1-phosphatidyl-1D-myo-inositol (1-16:1, 2-18:1) -> inositol phosphomannosylinositol phosphoceramide B' (C26) + diglyceride (1-16:1, 2-18:1) | cytoplasm | - | IPT1 | -
inositolphosphotransferase (PI (1-18:0, 2-18:1) MIPC-B' (C26)) | mannosylinositol phosphorylceramide B' (C26) + 1-phosphatidyl-1D-myo-inositol (1-18:0, 2-18:1) -> inositol phosphomannosylinositol phosphoceramide B' (C26) + diglyceride (1-18:0, 2-18:1) | cytoplasm | - | IPT1 | -
inositolphosphotransferase (PI (1-18:1, 2-18:1) MIPC-B' (C26)) | mannosylinositol phosphorylceramide B' (C26) + 1-phosphatidyl-1D-myo-inositol (1-18:1, 2-18:1) -> inositol phosphomannosylinositol phosphoceramide B' (C26) + diglyceride (1-18:1, 2-18:1) | cytoplasm | - | IPT1 | -
IPC synthase (PI (1-16:1, 2-16:1) ceramide-2' (C26)) | ceramide-2' (C26) + 1-phosphatidyl-1D-myo-inositol (1-16:1, 2-16:1) -> inositol-P-ceramide B' (C26) + diglyceride (1-16:1, 2-16:1) | cytoplasm | - | KEI1 and AUR1 | -
IPC synthase (PI (1-18:0, 2-16:1) ceramide-2' (C26)) | ceramide-2' (C26) + 1-phosphatidyl-1D-myo-inositol (1-18:0, 2-16:1) -> inositol-P-ceramide B' (C26) + diglyceride (1-18:0, 2-16:1) | cytoplasm | - | KEI1 and AUR1 | -
IPC synthase (PI (1-18:1, 2-16:1) ceramide-2' (C26)) | ceramide-2' (C26) + 1-phosphatidyl-1D-myo-inositol (1-18:1, 2-16:1) -> inositol-P-ceramide B' (C26) + diglyceride (1-18:1, 2-16:1) | cytoplasm | - | KEI1 and AUR1 | -
IPC synthase (PI (1-16:0, 2-18:1) ceramide-2' (C26)) | ceramide-2' (C26) + 1-phosphatidyl-1D-myo-inositol (1-16:0, 2-18:1) -> inositol-P-ceramide B' (C26) + diglyceride (1-16:0, 2-18:1) | cytoplasm | - | KEI1 and AUR1 | -
IPC synthase (PI (1-16:1, 2-18:1) ceramide-2' (C26)) | ceramide-2' (C26) + 1-phosphatidyl-1D-myo-inositol (1-16:1, 2-18:1) -> inositol-P-ceramide B' (C26) + diglyceride (1-16:1, 2-18:1) | cytoplasm | - | KEI1 and AUR1 | -
IPC synthase (PI (1-18:0, 2-18:1) ceramide-2' (C26)) | ceramide-2' (C26) + 1-phosphatidyl-1D-myo-inositol (1-18:0, 2-18:1) -> inositol-P-ceramide B' (C26) + diglyceride (1-18:0, 2-18:1) | cytoplasm | - | KEI1 and AUR1 | -
IPC synthase (PI (1-18:1, 2-18:1) ceramide-2' (C26)) | ceramide-2' (C26) + 1-phosphatidyl-1D-myo-inositol (1-18:1, 2-18:1) -> inositol-P-ceramide B' (C26) + diglyceride (1-18:1, 2-18:1) | cytoplasm | - | KEI1 and AUR1 | -
IPC synthase (PI (1-16:0, 2-16:1) ceramide-2 (C24)) | ceramide-2 (C24) + 1-phosphatidyl-1D-myo-inositol (1-16:0, 2-16:1) -> inositol-P-ceramide B (C24) + diglyceride (1-16:0, 2-16:1) | cytoplasm | - | KEI1 and AUR1 | -
MIPC synthase | GDP-alpha-D-mannose + inositol-P-ceramide B (C24) -> GDP + H+ + mannosylinositol phosphorylceramide B (C24) | cytoplasm | - | (CSG2 and CSH1) or (CSG2 and SUR1) | -
inositolphosphotransferase (PI (1-16:0, 2-16:1) MIPC-B (C24)) | mannosylinositol phosphorylceramide B (C24) + 1-phosphatidyl-1D-myo-inositol (1-16:0, 2-16:1) -> inositol phosphomannosylinositol phosphoceramide B (C24) + diglyceride (1-16:0, 2-16:1) | cytoplasm | - | IPT1 | -
inositolphosphotransferase (PI (1-16:1, 2-16:1) MIPC-B (C24)) | mannosylinositol phosphorylceramide B (C24) + 1-phosphatidyl-1D-myo-inositol (1-16:1, 2-16:1) -> inositol phosphomannosylinositol phosphoceramide B (C24) + diglyceride (1-16:1, 2-16:1) | cytoplasm | - | IPT1 | -
inositolphosphotransferase (PI (1-18:0, 2-16:1) MIPC-B (C24)) | mannosylinositol phosphorylceramide B (C24) + 1-phosphatidyl-1D-myo-inositol (1-18:0, 2-16:1) -> inositol phosphomannosylinositol phosphoceramide B (C24) + diglyceride (1-18:0, 2-16:1) | cytoplasm | - | IPT1 | -
inositolphosphotransferase (PI (1-18:1, 2-16:1) MIPC-B (C24)) | mannosylinositol phosphorylceramide B (C24) + 1-phosphatidyl-1D-myo-inositol (1-18:1, 2-16:1) -> inositol phosphomannosylinositol phosphoceramide B (C24) + diglyceride (1-18:1, 2-16:1) | cytoplasm | - | IPT1 | -
inositolphosphotransferase (PI (1-16:0, 2-18:1) MIPC-B (C24)) | mannosylinositol phosphorylceramide B (C24) + 1-phosphatidyl-1D-myo-inositol (1-16:0, 2-18:1) -> inositol phosphomannosylinositol phosphoceramide B (C24) + diglyceride (1-16:0, 2-18:1) | cytoplasm | - | IPT1 | -
inositolphosphotransferase (PI (1-16:1, 2-18:1) MIPC-B (C24)) | mannosylinositol phosphorylceramide B (C24) + 1-phosphatidyl-1D-myo-inositol (1-16:1, 2-18:1) -> inositol phosphomannosylinositol phosphoceramide B (C24) + diglyceride (1-16:1, 2-18:1) | cytoplasm | - | IPT1 | -
inositolphosphotransferase (PI (1-18:0, 2-18:1) MIPC-B (C24)) | mannosylinositol phosphorylceramide B (C24) + 1-phosphatidyl-1D-myo-inositol (1-18:0, 2-18:1) -> inositol phosphomannosylinositol phosphoceramide B (C24) + diglyceride (1-18:0, 2-18:1) | cytoplasm | - | IPT1 | -
inositolphosphotransferase (PI (1-18:1, 2-18:1) MIPC-B (C24)) | mannosylinositol phosphorylceramide B (C24) + 1-phosphatidyl-1D-myo-inositol (1-18:1, 2-18:1) -> inositol phosphomannosylinositol phosphoceramide B (C24) + diglyceride (1-18:1, 2-18:1) | cytoplasm | - | IPT1 | -
IPC synthase (PI (1-16:1, 2-16:1) ceramide-2 (C24)) | ceramide-2 (C24) + 1-phosphatidyl-1D-myo-inositol (1-16:1, 2-16:1) -> inositol-P-ceramide B (C24) + diglyceride (1-16:1, 2-16:1) | cytoplasm | - | KEI1 and AUR1 | -
IPC synthase (PI (1-18:0, 2-16:1) ceramide-2 (C24)) | ceramide-2 (C24) + 1-phosphatidyl-1D-myo-inositol (1-18:0, 2-16:1) -> inositol-P-ceramide B (C24) + diglyceride (1-18:0, 2-16:1) | cytoplasm | - | KEI1 and AUR1 | -
IPC synthase (PI (1-18:1, 2-16:1) ceramide-2 (C24)) | ceramide-2 (C24) + 1-phosphatidyl-1D-myo-inositol (1-18:1, 2-16:1) -> inositol-P-ceramide B (C24) + diglyceride (1-18:1, 2-16:1) | cytoplasm | - | KEI1 and AUR1 | -
IPC synthase (PI (1-16:0, 2-18:1) ceramide-2 (C24)) | ceramide-2 (C24) + 1-phosphatidyl-1D-myo-inositol (1-16:0, 2-18:1) -> inositol-P-ceramide B (C24) + diglyceride (1-16:0, 2-18:1) | cytoplasm | - | KEI1 and AUR1 | -
IPC synthase (PI (1-16:1, 2-18:1) ceramide-2 (C24)) | ceramide-2 (C24) + 1-phosphatidyl-1D-myo-inositol (1-16:1, 2-18:1) -> inositol-P-ceramide B (C24) + diglyceride (1-16:1, 2-18:1) | cytoplasm | - | KEI1 and AUR1 | -
IPC synthase (PI (1-18:0, 2-18:1) ceramide-2 (C24)) | ceramide-2 (C24) + 1-phosphatidyl-1D-myo-inositol (1-18:0, 2-18:1) -> inositol-P-ceramide B (C24) + diglyceride (1-18:0, 2-18:1) | cytoplasm | - | KEI1 and AUR1 | -
IPC synthase (PI (1-18:1, 2-18:1) ceramide-2 (C24)) | ceramide-2 (C24) + 1-phosphatidyl-1D-myo-inositol (1-18:1, 2-18:1) -> inositol-P-ceramide B (C24) + diglyceride (1-18:1, 2-18:1) | cytoplasm | - | KEI1 and AUR1 | -